NAD salvage pathway II (PNC IV cycle) in an organism or community that the file does not name
Subsystem of output_orthofinder_from_ec042 (PaulineGHG/aucomana), a genome-scale metabolic model of an organism or community that the file does not name. It holds 4 reactions and 3 genes.

1. NADH pyrophosphatase
   NAD+ + H2O → AMP + β-nicotinamide D-ribonucleotide + 2 H+  (cytosol)
   Genes: EcHS_A4230

2. nicotinate-nucleotide adenylyltransferase
   β-nicotinate D-ribonucleotide + ATP + H+ → nicotinate adenine dinucleotide + diphosphate  (cytosol)
   Genes: EcHS_A0691

3. NH3-dependent NAD(+) synthetase
   ATP + L-glutamine + nicotinate adenine dinucleotide + H2O → H+ + L-glutamate + AMP + diphosphate + NAD+  (cytosol)
   Genes: EcHS_A1822

4. NH3-dependent NAD(+) synthetase
   nicotinate adenine dinucleotide + ammonium + ATP → H+ + AMP + diphosphate + NAD+  (cytosol)
   Genes: EcHS_A1822

Genes: EcHS_A1822, EcHS_A4230, EcHS_A0691